One subsystem of iTM686_sbml3 (SystemsBioinformatics/cbmpy), a genome-scale metabolic model of Synechocystis sp. PCC 6803: 3 reactions and 4 genes.

1. B-ketotiolase
   2 Acetyl-CoA → Acetoacetyl-CoA + CoA  (cytosol)
   Genes: slr1993

2. acetoacetyl CoA reductase, EC 1.1.1.36
   H+ + NADPH + Acetoacetyl-CoA → NADP+ + (R)-3-Hydroxybutyryl-CoA  (cytosol)
   Genes: slr1994

3. PHB synthetasa
   (R)-3-Hydroxybutyryl-CoA + Growing PHB granule → CoA + PHB granule  (cytosol)
   Genes: (slr1829) and (slr1830)

Subsystem: PHB byosynthesis